Carbohydrates and related molecules in Enterococcus massiliensis AM1
Subsystem of EMBL GEMs Enterococcus massiliensis AM1, a genome-scale metabolic model of Enterococcus massiliensis AM1. It holds 9 reactions and 8 genes.
The model file names no subsystems; reactions are grouped by the subsystem or pathway that their identifiers have in BiGG, VMH, KEGG or MetaCyc, so a group may be only a fragment of its pathway.

reaction | equation | compartment | EC | gene rule | PMID
ARABRr: Arabinose reductase | L-Arabinose + H+ + Nicotinamide adenine dinucleotide phosphate - reduced <-> Nicotinamide adenine dinucleotide phosphate + L Arabinitol | cytosol | 1.1.1.2, 1.1.1.21 | WP_048603917.1 | -
BG_CELLB: Beta glucosidase  cellobiose | H2O + Cellobiose -> 2 D-Glucose | extracellular space | 3.2.1.21, 3.2.1.74 | WP_048603916.1 | -
BG_MADG: Beta glucosidase  methyl alpha D glucoside | H2O + Alpha Methyl D glucoside -> D-Glucose + Methanol | extracellular space | 3.2.1.21 | WP_048603916.1 | -
BG_MBDG: Beta glucosidase | H2O + Beta Methylglucoside -> D-Glucose + Methanol | extracellular space | 3.2.1.21 | WP_048603916.1 | -
GLXCBL: Glyoxalate carboligase | 2 Glyoxylate + H+ -> CO2 + 2 Hydroxy 3 oxopropanoate | cytosol | 4.1.1.47 | WP_048604766.1 | -
HOXPRx: 2 hydroxy 3 oxopropionate reductase  NAD | (R)-Glycerate + Nicotinamide adenine dinucleotide <-> H+ + Nicotinamide adenine dinucleotide - reduced + 2 Hydroxy 3 oxopropanoate | cytosol | 1.1.1, 1.1.1.60 | WP_048603053.1 | -
MLTG6: Maltodextrin glucosidase  dextrin | 2 H2O + Dextrin -> 2 D-Glucose | cytosol | - | WP_048603936.1 | -
PGMT_B: B phosphoglucomutase | Beta D glucose 6 phosphate <-> Beta D Glucose 1 phosphate | cytosol | 5.4.2.6 | WP_048604579.1 | -
S6PG: Salicin 6 phosphate glucohydrolase | H2O + Salicin 6-phosphate -> D-Glucose 6-phosphate + 2 Hydroxymethyl phenol | cytosol | 3.2.1.86 | WP_048603024.1 or WP_048604457.1 | -

Genes: WP_048603917.1, WP_048603916.1, WP_048604766.1, WP_048603053.1, WP_048603936.1, WP_048604579.1, WP_048603024.1, WP_048604457.1